One subsystem of AGORA2 Bacillus cereus VD115, a genome-scale metabolic model of Bacillus cereus VD115, version 2.01: 14 reactions and 26 genes.

reaction | equation | compartment | EC | gene rule | PMID
Acetyl-CoA:acetoacetyl-CoA transferase, reversible | Acetoacetyl-CoA + Acetate <=> Acetoacetate + Acetyl-CoA | cytosol | 2.8.3.8 | IIO_RS13605 and IIO_RS13600 | -
(R)-3-Hydroxybutanoate:NAD+ oxidoreductase | (R)-3-hydroxybutyrate + NAD+ <=> Acetoacetate + H+ + NADH | cytosol | 1.1.1.30 | IIO_RS04715 or WP_000957232.1 | -
acetoin dehydrogenase complex | (R)-Acetoin + CoA + NAD+ <=> Acetaldehyde + Acetyl-CoA + H+ + NADH | cytosol | 2.3.1.190 | IIO_RS11055 and IIO_RS11065 and IIO_RS11060 and IIO_RS11070 | -
Acetyl-CoA:butyrate-CoA transferase, reversible | Acetate + Butanoyl-CoA <=> Acetyl-CoA + Butyrate | cytosol | 2.8.3.8 | IIO_RS13600 and IIO_RS13605 | -
Butyrate kinase, reversible | ATP + Butyrate <=> ADP + Butanoyl phosphate | cytosol | 2.7.2.7 | IIO_RS04060 or WP_000056190.1 | -
acetolactate decarboxylase | (S)-2-Acetolactate + H+ => (R)-Acetoin + CO2 | cytosol | 4.1.1.5 | IIO_RS28735 or WP_000215041.1 | -
R R butanediol dehydrogenase | R R 2 3 Butanediol + NAD+ <=> (R)-Acetoin + H+ + NADH | cytosol | 1.1.1.4 | IIO_RS29715 | -
Glutaconyl-1-CoA carboxy-lyase | Glutaconoyl-CoA <=> crotonoyl-CoA(4-) + CO2 | cytosol | - | WP_033666633.1 | -
acyl-CoA dehydrogenase (butanoyl-CoA) | crotonoyl-CoA(4-) + H+ + NADH <=> Butanoyl-CoA + NAD+ | cytosol | 1.3.8.1 | IIO_RS21150 or IIO_RS09520 or IIO_RS21155 or IIO_RS13395 or IIO_RS22750 | -
acyl-CoA dehydrogenase (butanoyl-CoA) | Butanoyl-CoA + FAD => crotonoyl-CoA(4-) + FADH2 | cytosol | - | IIO_RS12375 | -
Hydroxymethylglutaryl-CoA lyase | Hydroxymethylglutaryl-CoA => Acetoacetate + Acetyl-CoA | cytosol | 4.1.3.4 | WP_000775415.1 or IIO_RS12360 | -
acetoacetyl-CoA reductase reversible | Acetoacetyl-CoA + H+ + NADPH => (S)-3-hydroxybutanoyl-CoA(4-) + NADP+ | cytosol | - | (WP_000538853.1 or IIO_RS21145) or (IIO_RS21145 or WP_000538853.1) | -
(S,S)-Butane-2,3-diol:NAD+ oxidoreductase | (S,S)-2,3-Butanediol + NAD+ <=> (S)-Acetoin + H+ + NADH | cytosol | 1.1.1.76 | IIO_RS29715 | -
succinate-semialdehyde dehydrogenase (NAD), reversible | H2O + NAD+ + Succinic semialdehyde <=> 2 H+ + NADH + Succinate | cytosol | 1.2.1.16, 1.2.1.24 | WP_000218118.1 or WP_000261823.1 | -

Genes: IIO_RS13605, IIO_RS13600, IIO_RS28735, WP_000215041.1, IIO_RS21150, IIO_RS09520, IIO_RS21155, IIO_RS13395, IIO_RS22750, IIO_RS12375, IIO_RS11055, IIO_RS11065, IIO_RS11060, IIO_RS11070, IIO_RS04715, WP_000957232.1, IIO_RS29715, IIO_RS04060, WP_000056190.1, WP_033666633.1, WP_000775415.1, IIO_RS12360, WP_000538853.1, IIO_RS21145, WP_000218118.1, WP_000261823.1

Subsystem: Butanoate metabolism